CoA synthesis in Bacillus cereus MC118
Subsystem of AGORA2 Bacillus cereus MC118, a genome-scale metabolic model of Bacillus cereus MC118, version 2.01. It holds 12 reactions and 18 genes.

1. acyl-carrier protein synthase (ACPS1), EC 2.7.8.7
   apoprotein + CoA → acyl carrier protein + H+ + adenosine 3,5-bismonophosphate(4-)  (cytosol)
   Genes: II1_RS24965
   MetaNetX MNXR81542

2. ATP:Pantothenate 4-Phosphotransferase (r0578), EC 2.7.1.33
   ATP + pantetheine ⇌ ADP + H+ + Pantetheine 4-phosphate  (cytosol)
   Genes: 1053218.3.1480_8.peg or 1053218.3.3486_9.peg
   MetaNetX MNXR5843

3. Phosphopantetheine Adenylyltransferase (Ec 2.7.7.3) (PTPAT)
   ATP + H+ + Pantetheine 4-phosphate → Dephospho-CoA + Diphosphate  (cytosol)
   Genes: 1053218.3.1904_16.peg or 1053218.3.285_15.peg
   MetaNetX MNXR4514

4. Dephospho Coenzyme A Kinase (DPCOAK), EC 2.7.1.24
   ATP + Dephospho-CoA → ADP + CoA + H+  (cytosol)
   Genes: 1053218.3.1627_12.peg
   Rhea 18248; KEGG R00130; MetaNetX MNXR97762

5. 2 dehydropantoate formaldehyde lyase 3 methyl 2 oxobutanoate forming (2DHPL)
   2-Dehydropantoate ⇌ 3-methyl-2-oxobutanoate + formaldehyde  (cytosol)
   Genes: II1_RS20155
   MetaNetX MNXR7147

6. 3-methyl-2-oxobutanoate hydroxymethyltransferase (MOHMT), EC 2.1.2.11
   3-methyl-2-oxobutanoate + H2O + 5,10-Methylenetetrahydrofolate → 2-Dehydropantoate + 5,6,7,8-Tetrahydrofolate  (cytosol)
   Genes: 1053218.3.4763.peg
   MetaNetX MNXR3626

7. 2-dehydropantoate 2-reductase (DPR), EC 1.1.1.169
   2-Dehydropantoate + H+ + NADPH → NADP+ + (R)-Pantoate  (cytosol)
   Genes: 1053218.3.294.peg or 1053218.3.5088.peg or 1053218.3.5443.peg

8. pantothenate synthase (PANTS), EC 6.3.2.1
   beta-alanine + ATP + (R)-Pantoate → AMP + H+ + (R)-Pantothenate + Diphosphate  (cytosol)
   Genes: 1053218.3.4762.peg
   MetaNetX MNXR4088

9. Pantothenate Kinase (PNTK), EC 2.7.1.33
   ATP + (R)-Pantothenate → D-4-Phosphopantothenate + ADP + H+  (cytosol)
   Genes: 1053218.3.1480_8.peg or 1053218.3.3486_9.peg
   Rhea 16376; KEGG R03018; MetaNetX MNXR103050

10. Phosphopantothenate-Cysteine Ligase (PPNCL3), EC 6.3.2.-, 6.3.2.5
   D-4-Phosphopantothenate + ATP + L-cysteine → N-((R)-4-Phosphopantothenoyl)-L-cysteine + AMP + H+ + Diphosphate  (cytosol)
   Genes: II1_RS27135 or II1_RS25875 or II1_RS08875
   Rhea 25159; KEGG R04230; MetaNetX MNXR103120

11. Phosphopantothenoylcysteine Decarboxylase (PPCDC), EC 4.1.1.36
   N-((R)-4-Phosphopantothenoyl)-L-cysteine + H+ → CO2 + Pantetheine 4-phosphate  (cytosol)
   Genes: 1053218.3.346.peg or 1053218.3.4888.peg
   Rhea 16796; KEGG R03269; MetaNetX MNXR103098

12. (R)-4-Phosphopantothenate:L-Cysteine Ligase Ec:6.3.2.5 (r0671)
   D-4-Phosphopantothenate + CTP + L-cysteine → N-((R)-4-Phosphopantothenoyl)-L-cysteine + CMP + H+ + Diphosphate  (cytosol)
   Genes: 1053218.3.1466.peg or 1053218.3.346.peg or 1053218.3.4888.peg
   MetaNetX MNXR4400